Metabolic pathways - Sulfuritalea hydrogenivorans (part 2 of 8)
KEGG pathway shd01100
Organism: Sulfuritalea hydrogenivorans (Prokaryotes > Bacteria > Betaproteobacteria > Sulfuritalea)
Derived from the reference map by orthology, which does not show that the pathway is active here.

## Valine/isoleucine biosynthesis, pyruvate => valine / 2-oxobutanoate => isoleucine (module M00019, complete in this genome)
3) 3-Hydroxy-3-methyl-2-oxobutanoic acid => (R)-2,3-Dihydroxy-3-methylbutanoate. (R)-2,3-Dihydroxy-3-methylbutanoate + NADP+ <=> 3-Hydroxy-3-methyl-2-oxobutanoic acid + NADPH + H+ (R04440, EC 1.1.1.86). Catalysed by ketol-acid reductoisomerase: ilvC.
* Alternative to steps 2-3: (S)-2-Acetolactate => (R)-2,3-Dihydroxy-3-methylbutanoate. (R)-2,3-Dihydroxy-3-methylbutanoate + NADP+ <=> (S)-2-Acetolactate + NADPH + H+ (R04439, EC 1.1.1.86). Catalysed by ketol-acid reductoisomerase: ilvC.
4) (R)-2,3-Dihydroxy-3-methylbutanoate <=> 3-Methyl-2-oxobutanoic acid. (R)-2,3-Dihydroxy-3-methylbutanoate <=> 3-Methyl-2-oxobutanoic acid + H2O (R04441, EC 4.2.1.9). Catalysed by dihydroxy-acid dehydratase: ilvD-1 (SUTH_00291).
5) 3-Methyl-2-oxobutanoic acid <=> L-Valine. L-Valine + 2-Oxoglutarate <=> 3-Methyl-2-oxobutanoic acid + L-Glutamate (R01214, EC 2.6.1.42). Catalysed by branched-chain amino acid aminotransferase: ilvE2 (SUTH_00814).
6) New starting compound: 2-Oxobutanoate <=> (S)-2-Aceto-2-hydroxybutanoate. Pyruvate + 2-Oxobutanoate <=> (S)-2-Aceto-2-hydroxybutanoate + CO2 (R08648, EC 2.2.1.6). Catalysed by acetolactate synthase I/II/III large subunit: SUTH_02084, SUTH_02682, SUTH_02704, SUTH_02778; acetolactate synthase I/III small subunit: ilvH.
7) (S)-2-Aceto-2-hydroxybutanoate <=> (R)-3-Hydroxy-3-methyl-2-oxopentanoate (R05069, EC 1.1.1.86). Catalysed by ketol-acid reductoisomerase: ilvC.
8) (R)-3-Hydroxy-3-methyl-2-oxopentanoate => (R)-2,3-Dihydroxy-3-methylpentanoate. (R)-2,3-Dihydroxy-3-methylpentanoate + NADP+ <=> (R)-3-Hydroxy-3-methyl-2-oxopentanoate + NADPH + H+ (R05068, EC 1.1.1.86). Catalysed by ketol-acid reductoisomerase: ilvC.
9) (R)-2,3-Dihydroxy-3-methylpentanoate <=> (S)-3-Methyl-2-oxopentanoic acid. (R)-2,3-Dihydroxy-3-methylpentanoate <=> (S)-3-Methyl-2-oxopentanoic acid + H2O (R05070, EC 4.2.1.9). Catalysed by dihydroxy-acid dehydratase: ilvD-1.
10) (S)-3-Methyl-2-oxopentanoic acid <=> L-Isoleucine. L-Isoleucine + 2-Oxoglutarate <=> (S)-3-Methyl-2-oxopentanoic acid + L-Glutamate (R02199, EC 2.6.1.42). Catalysed by branched-chain amino acid aminotransferase: ilvE2.

## Heme biosynthesis, plants and bacteria, glutamate => heme (module M00121, complete in this genome)
1) L-Glutamate <=> L-Glutamyl-tRNA(Glu). tRNA(Glu) + L-Glutamate + ATP <=> L-Glutamyl-tRNA(Glu) + Diphosphate + AMP (R05578, EC 6.1.1.17). Catalysed by glutamyl-tRNA synthetase: SUTH_02367.
2) L-Glutamyl-tRNA(Glu) <=> (S)-4-Amino-5-oxopentanoate. L-Glutamyl-tRNA(Glu) + NADPH + H+ <=> (S)-4-Amino-5-oxopentanoate + tRNA(Glu) + NADP+ (R04109, EC 1.2.1.70). Catalysed by glutamyl-tRNA reductase: SUTH_00329.
3) (S)-4-Amino-5-oxopentanoate <=> 5-Aminolevulinate. 5-Aminolevulinate <=> (S)-4-Amino-5-oxopentanoate (R02272, EC 5.4.3.8). Catalysed by glutamate-1-semialdehyde 2,1-aminomutase: SUTH_03417.
4) 5-Aminolevulinate <=> Porphobilinogen. 2 5-Aminolevulinate <=> Porphobilinogen + 2 H2O (R00036, EC 4.2.1.24). Catalysed by porphobilinogen synthase: SUTH_00336.
5) Porphobilinogen <=> Hydroxymethylbilane. 4 Porphobilinogen + H2O <=> Hydroxymethylbilane + 4 Ammonia (R00084, EC 2.5.1.61). Catalysed by hydroxymethylbilane synthase: hemC (SUTH_02995).
6) Hydroxymethylbilane <=> Uroporphyrinogen III. Hydroxymethylbilane <=> Uroporphyrinogen III + H2O (R03165, EC 4.2.1.75). Catalysed by uroporphyrinogen-III synthase: SUTH_02994.
7) Uroporphyrinogen III <=> Coproporphyrinogen III. Uroporphyrinogen III <=> Coproporphyrinogen III + 4 CO2 (R03197, EC 4.1.1.37). Catalysed by uroporphyrinogen decarboxylase: hemE (SUTH_00131).
8) Coproporphyrinogen III <=> Protoporphyrinogen IX. Coproporphyrinogen III + Oxygen <=> Protoporphyrinogen IX + 2 CO2 + 2 H2O (R03220, EC 1.3.3.3). Catalysed by coproporphyrinogen III oxidase: SUTH_02991. Alternatively: Coproporphyrinogen III + 2 S-Adenosyl-L-methionine <=> Protoporphyrinogen IX + 2 CO2 + 2 L-Methionine + 2 5'-Deoxyadenosine (R06895, EC 1.3.98.3). Catalysed by oxygen-independent coproporphyrinogen III oxidase: hemN (SUTH_00854).
9) Protoporphyrinogen IX <=> Protoporphyrin. Protoporphyrinogen IX + 3 Acceptor <=> Protoporphyrin + 3 Reduced acceptor (R12605, EC 1.3.99.-). Catalysed by protoporphyrinogen IX oxidase: SUTH_00272.
10) Protoporphyrin <=> Heme. Protoporphyrin + Fe2+ <=> Heme + 2 H+ (R00310, EC 4.98.1.1). Catalysed by protoporphyrin/coproporphyrin ferrochelatase: SUTH_01331.

## Glycolysis (Embden-Meyerhof pathway), glucose => pyruvate (module M00001, complete in this genome)
1) alpha-D-Glucose <=> alpha-D-Glucose 6-phosphate. ATP + alpha-D-Glucose <=> ADP + alpha-D-Glucose 6-phosphate (R01786, EC 2.7.1.2). Catalysed by glucokinase: SUTH_03169.
2) alpha-D-Glucose 6-phosphate <=> D-Fructose 6-phosphate (R13199, EC 5.3.1.9). Catalysed by glucose-6-phosphate isomerase: SUTH_03176.
3) D-Fructose 6-phosphate <=> D-Fructose 1,6-bisphosphate. ATP + D-Fructose 6-phosphate <=> ADP + D-Fructose 1,6-bisphosphate (R00756, EC 2.7.1.11). Catalysed by ATP-dependent phosphofructokinase / diphosphate-dependent phosphofructokinase: SUTH_01106, SUTH_01107.
4) D-Fructose 1,6-bisphosphate <=> Glycerone phosphate + D-Glyceraldehyde 3-phosphate (R01068, EC 4.1.2.13). Catalysed by fructose-bisphosphate aldolase, class II: SUTH_00767.
5) Glycerone phosphate <=> D-Glyceraldehyde 3-phosphate. D-Glyceraldehyde 3-phosphate <=> Glycerone phosphate (R01015, EC 5.3.1.1). Catalysed by triosephosphate isomerase (TIM): SUTH_01375.
6) D-Glyceraldehyde 3-phosphate <=> 3-Phospho-D-glyceroyl phosphate. D-Glyceraldehyde 3-phosphate + Orthophosphate + NAD+ <=> 3-Phospho-D-glyceroyl phosphate + NADH + H+ (R01061, EC 1.2.1.12). Catalysed by glyceraldehyde 3-phosphate dehydrogenase (phosphorylating): SUTH_00764.
7) 3-Phospho-D-glyceroyl phosphate <=> 3-Phospho-D-glycerate. ATP + 3-Phospho-D-glycerate <=> ADP + 3-Phospho-D-glyceroyl phosphate (R01512, EC 2.7.2.3). Catalysed by phosphoglycerate kinase: SUTH_00765.
8) 3-Phospho-D-glycerate <=> 2-Phospho-D-glycerate. 2-Phospho-D-glycerate <=> 3-Phospho-D-glycerate (R01518, EC 5.4.2.11). Catalysed by 2,3-bisphosphoglycerate-dependent phosphoglycerate mutase: gpmA (SUTH_00712); 2,3-bisphosphoglycerate-dependent phosphoglycerate mutase: SUTH_00703, SUTH_01549.
9) 2-Phospho-D-glycerate <=> Phosphoenolpyruvate. 2-Phospho-D-glycerate <=> Phosphoenolpyruvate + H2O (R00658, EC 4.2.1.11). Catalysed by enolase 1/2/3: eno (SUTH_02353).
10) Phosphoenolpyruvate <=> Pyruvate. ATP + Pyruvate <=> ADP + Phosphoenolpyruvate (R00200, EC 2.7.1.40). Catalysed by pyruvate kinase: SUTH_00766, SUTH_02535.

## Lysine biosynthesis, succinyl-DAP pathway, aspartate => lysine (module M00016, complete in this genome)
1) L-Aspartate <=> 4-Phospho-L-aspartate. ATP + L-Aspartate <=> ADP + 4-Phospho-L-aspartate (R00480, EC 2.7.2.4). Catalysed by aspartate kinase: SUTH_02375.
2) 4-Phospho-L-aspartate <=> L-Aspartate 4-semialdehyde. L-Aspartate 4-semialdehyde + Orthophosphate + NADP+ <=> 4-Phospho-L-aspartate + NADPH + H+ (R02291, EC 1.2.1.11). Catalysed by aspartate-semialdehyde dehydrogenase: asd (SUTH_01299).
3) L-Aspartate 4-semialdehyde <=> (2S,4S)-4-Hydroxy-2,3,4,5-tetrahydrodipicolinate. L-Aspartate 4-semialdehyde + Pyruvate <=> (2S,4S)-4-Hydroxy-2,3,4,5-tetrahydrodipicolinate + H2O (R10147, EC 4.3.3.7). Catalysed by 4-hydroxy-tetrahydrodipicolinate synthase: SUTH_02418.
4) (2S,4S)-4-Hydroxy-2,3,4,5-tetrahydrodipicolinate <=> 2,3,4,5-Tetrahydrodipicolinate. 2,3,4,5-Tetrahydrodipicolinate + NAD+ + H2O <=> (2S,4S)-4-Hydroxy-2,3,4,5-tetrahydrodipicolinate + NADH + H+ (R04198, EC 1.17.1.8). Catalysed by 4-hydroxy-tetrahydrodipicolinate reductase: SUTH_01338. Alternatively: 2,3,4,5-Tetrahydrodipicolinate + NADP+ + H2O <=> (2S,4S)-4-Hydroxy-2,3,4,5-tetrahydrodipicolinate + NADPH + H+ (R04199, EC 1.17.1.8). Catalysed by 4-hydroxy-tetrahydrodipicolinate reductase: SUTH_01338.
5) 2,3,4,5-Tetrahydrodipicolinate <=> N-Succinyl-2-L-amino-6-oxoheptanedioate. Succinyl-CoA + 2,3,4,5-Tetrahydrodipicolinate + H2O <=> CoA + N-Succinyl-2-L-amino-6-oxoheptanedioate (R04365, EC 2.3.1.117). Catalysed by 2,3,4,5-tetrahydropyridine-2,6-dicarboxylate N-succinyltransferase: dapD (SUTH_01684).
6) N-Succinyl-2-L-amino-6-oxoheptanedioate <=> N-Succinyl-LL-2,6-diaminoheptanedioate. N-Succinyl-LL-2,6-diaminoheptanedioate + 2-Oxoglutarate <=> N-Succinyl-2-L-amino-6-oxoheptanedioate + L-Glutamate (R04475, EC 2.6.1.17). Catalysed by acetylornithine/N-succinyldiaminopimelate aminotransferase: SUTH_01113; N-succinyldiaminopimelate aminotransferase: dapC (SUTH_01685).
7) N-Succinyl-LL-2,6-diaminoheptanedioate <=> LL-2,6-Diaminoheptanedioate. N-Succinyl-LL-2,6-diaminoheptanedioate + H2O <=> Succinate + LL-2,6-Diaminoheptanedioate (R02734, EC 3.5.1.18). Catalysed by succinyl-diaminopimelate desuccinylase: SUTH_01682.
8) LL-2,6-Diaminoheptanedioate <=> meso-2,6-Diaminoheptanedioate (R02735, EC 5.1.1.7). Catalysed by diaminopimelate epimerase: SUTH_00149.
9) meso-2,6-Diaminoheptanedioate <=> L-Lysine. meso-2,6-Diaminoheptanedioate <=> L-Lysine + CO2 (R00451, EC 4.1.1.20). Catalysed by diaminopimelate decarboxylase: SUTH_00582, SUTH_02148.

## Cobalamin biosynthesis, cobyrinate a,c-diamide => cobalamin (module M00122, complete in this genome)
1) Cob(II)yrinate a,c diamide <=> Adenosyl cobyrinate a,c diamide. 2 ATP + 2 Cob(II)yrinate a,c diamide + [Reduced NADPH---hemoprotein reductase] <=> 2 Triphosphate + 2 Adenosyl cobyrinate a,c diamide + [Oxidized NADPH---hemoprotein reductase] (R12184, EC 2.5.1.17). Catalysed by cob(I)alamin adenosyltransferase: SUTH_02960; cob(I)alamin adenosyltransferase: cobO (SUTH_02590).
2) Adenosyl cobyrinate a,c diamide <=> Adenosyl cobyrinate hexaamide. Adenosyl cobyrinate a,c diamide + 4 L-Glutamine + 4 ATP + 4 H2O <=> Adenosyl cobyrinate hexaamide + 4 L-Glutamate + 4 Orthophosphate + 4 ADP (R05225, EC 6.3.5.10). Catalysed by adenosylcobyric acid synthase: SUTH_02597.
3) Adenosyl cobyrinate hexaamide <=> Adenosyl cobinamide. ATP + Adenosyl cobyrinate hexaamide + (R)-1-Aminopropan-2-ol <=> ADP + Orthophosphate + Adenosyl cobinamide (R07302, EC 6.3.1.10). Catalysed by cobalamin biosynthesis protein CobC: SUTH_02595; adenosylcobinamide-phosphate synthase: SUTH_01121, SUTH_02596.
4) Adenosyl cobinamide <=> Adenosyl cobinamide phosphate. Adenosyl cobinamide + ATP <=> Adenosyl cobinamide phosphate + ADP (R05221, EC 2.7.1.156). Catalysed by adenosylcobinamide kinase / adenosylcobinamide-phosphate guanylyltransferase: SUTH_02618. Alternatively: Adenosyl cobinamide + GTP <=> Adenosyl cobinamide phosphate + GDP (R06558, EC 2.7.1.156). Catalysed by adenosylcobinamide kinase / adenosylcobinamide-phosphate guanylyltransferase: SUTH_02618.
* Alternative to steps 3-4: Adenosyl cobyrinate hexaamide <=> Adenosyl cobinamide phosphate. Adenosyl cobyrinate hexaamide + D-1-Aminopropan-2-ol O-phosphate + ATP <=> Adenosyl cobinamide phosphate + ADP + Orthophosphate (R06529, EC 6.3.1.10). Catalysed by cobalamin biosynthesis protein CobC: SUTH_02595; adenosylcobinamide-phosphate synthase: SUTH_01121, SUTH_02596.
5) Adenosyl cobinamide phosphate <=> Adenosine-GDP-cobinamide. Adenosyl cobinamide phosphate + GTP <=> Adenosine-GDP-cobinamide + Diphosphate (R05222, EC 2.7.7.62). Catalysed by adenosylcobinamide kinase / adenosylcobinamide-phosphate guanylyltransferase: SUTH_02618.
6) New starting compound: Dimethylbenzimidazole <=> N1-(5-Phospho-alpha-D-ribosyl)-5,6-dimethylbenzimidazole. Nicotinate D-ribonucleotide + Dimethylbenzimidazole <=> Nicotinate + N1-(5-Phospho-alpha-D-ribosyl)-5,6-dimethylbenzimidazole + H+ (R04148, EC 2.4.2.21). Catalysed by nicotinate-nucleotide--dimethylbenzimidazole phosphoribosyltransferase: SUTH_02621.
7) N1-(5-Phospho-alpha-D-ribosyl)-5,6-dimethylbenzimidazole <=> alpha-Ribazole. N1-(5-Phospho-alpha-D-ribosyl)-5,6-dimethylbenzimidazole + H2O <=> alpha-Ribazole + Orthophosphate (R04594, EC 3.1.3.73). Catalysed by alpha-ribazole phosphatase: SUTH_02623.
8) Adenosine-GDP-cobinamide + alpha-Ribazole <=> Cobamide coenzyme. Cobamide coenzyme + GMP <=> Adenosine-GDP-cobinamide + alpha-Ribazole (R05223, EC 2.7.8.26). Catalysed by adenosylcobinamide-GDP ribazoletransferase: SUTH_02622.

## Histidine biosynthesis, PRPP => histidine (module M00026, complete in this genome)
1) 5-Phospho-alpha-D-ribose 1-diphosphate <=> 1-(5-Phospho-D-ribosyl)-ATP. 1-(5-Phospho-D-ribosyl)-ATP + Diphosphate <=> ATP + 5-Phospho-alpha-D-ribose 1-diphosphate (R01071, EC 2.4.2.17). Catalysed by ATP phosphoribosyltransferase: hisG (SUTH_02848); ATP phosphoribosyltransferase regulatory subunit: SUTH_01069.
2) 1-(5-Phospho-D-ribosyl)-ATP <=> Phosphoribosyl-AMP. 1-(5-Phospho-D-ribosyl)-ATP + H2O <=> Phosphoribosyl-AMP + Diphosphate (R04035, EC 3.6.1.31). Catalysed by phosphoribosyl-ATP pyrophosphohydrolase: hisE (SUTH_02837).
3) Phosphoribosyl-AMP <=> 5-(5-Phospho-D-ribosylaminoformimino)-1-(5-phosphoribosyl)-imidazole-4-carboxamide. Phosphoribosyl-AMP + H2O <=> 5-(5-Phospho-D-ribosylaminoformimino)-1-(5-phosphoribosyl)-imidazole-4-carboxamide (R04037, EC 3.5.4.19). Catalysed by phosphoribosyl-AMP cyclohydrolase: hisI (SUTH_02838).
4) 5-(5-Phospho-D-ribosylaminoformimino)-1-(5-phosphoribosyl)-imidazole-4-carboxamide <=> N-(5'-Phospho-D-1'-ribulosylformimino)-5-amino-1-(5''-phospho-D-ribosyl)-4-imidazolecarboxamide (R04640, EC 5.3.1.16). Catalysed by phosphoribosylformimino-5-aminoimidazole carboxamide ribotide isomerase: hisA (SUTH_02840).
5) N-(5'-Phospho-D-1'-ribulosylformimino)-5-amino-1-(5''-phospho-D-ribosyl)-4-imidazolecarboxamide <=> D-erythro-1-(Imidazol-4-yl)glycerol 3-phosphate. N-(5'-Phospho-D-1'-ribulosylformimino)-5-amino-1-(5''-phospho-D-ribosyl)-4-imidazolecarboxamide + L-Glutamine <=> D-erythro-1-(Imidazol-4-yl)glycerol 3-phosphate + 1-(5'-Phosphoribosyl)-5-amino-4-imidazolecarboxamide + L-Glutamate (R04558, EC 4.3.2.10). Catalysed by imidazole glycerol-phosphate synthase subunit HisF: SUTH_02839; imidazole glycerol-phosphate synthase subunit HisH: hisH (SUTH_02841).
6) D-erythro-1-(Imidazol-4-yl)glycerol 3-phosphate <=> 3-(Imidazol-4-yl)-2-oxopropyl phosphate. D-erythro-1-(Imidazol-4-yl)glycerol 3-phosphate <=> 3-(Imidazol-4-yl)-2-oxopropyl phosphate + H2O (R03457, EC 4.2.1.19). Catalysed by imidazoleglycerol-phosphate dehydratase: hisB (SUTH_02842).
7) 3-(Imidazol-4-yl)-2-oxopropyl phosphate <=> L-Histidinol phosphate. L-Histidinol phosphate + 2-Oxoglutarate <=> 3-(Imidazol-4-yl)-2-oxopropyl phosphate + L-Glutamate (R03243, EC 2.6.1.9). Catalysed by histidinol-phosphate aminotransferase: SUTH_01990, SUTH_02843.
8) L-Histidinol phosphate <=> L-Histidinol. Reaction R03013. No gene is listed for this step.
9) L-Histidinol <=> L-Histidinal. L-Histidinol + NAD+ <=> L-Histidinal + NADH + H+ (R03012, EC 1.1.1.23). Catalysed by histidinol dehydrogenase: hisD (SUTH_02847).
10) L-Histidinal <=> L-Histidine. L-Histidinal + H2O + NAD+ <=> L-Histidine + NADH + H+ (R01163, EC 1.1.1.23). Catalysed by histidinol dehydrogenase: hisD.

## Gluconeogenesis, oxaloacetate => fructose-6P (module M00003, complete in this genome)
1) Oxaloacetate <=> Phosphoenolpyruvate. GTP + Oxaloacetate <=> GDP + Phosphoenolpyruvate + CO2 (R00431, EC 4.1.1.32). Catalysed by phosphoenolpyruvate carboxykinase (GTP): pckA (SUTH_03000). Alternatively: ITP + Oxaloacetate <=> IDP + Phosphoenolpyruvate + CO2 (R00726, EC 4.1.1.32). Catalysed by phosphoenolpyruvate carboxykinase (GTP): pckA.
2) Phosphoenolpyruvate <=> 2-Phospho-D-glycerate. Reaction R00658 (eno), as in step 9 of module M00001.
3) 2-Phospho-D-glycerate <=> 3-Phospho-D-glycerate. Reaction R01518 (gpmA, SUTH_00703, SUTH_01549), as in step 8 of module M00001.
4) 3-Phospho-D-glycerate <=> 3-Phospho-D-glyceroyl phosphate. Reaction R01512 (SUTH_00765), as in step 7 of module M00001.
5) 3-Phospho-D-glyceroyl phosphate <=> D-Glyceraldehyde 3-phosphate. Reaction R01061 (SUTH_00764), as in step 6 of module M00001.
6) D-Glyceraldehyde 3-phosphate <=> Glycerone phosphate. Reaction R01015 (SUTH_01375), as in step 5 of module M00001.
7) Glycerone phosphate + D-Glyceraldehyde 3-phosphate <=> D-Fructose 1,6-bisphosphate. Reaction R01068 (SUTH_00767), as in step 4 of module M00001.
8) D-Fructose 1,6-bisphosphate <=> D-Fructose 6-phosphate. D-Fructose 1,6-bisphosphate + H2O <=> D-Fructose 6-phosphate + Orthophosphate (R00762, EC 3.1.3.11). Catalysed by fructose-1,6-bisphosphatase I / sedoheptulose-1,7-bisphosphatase: cbbF (SUTH_00761); fructose-1,6-bisphosphatase I: SUTH_03057.

## PreQ1 biosynthesis, GTP => 7-Aminomethyl-7-deazaguanine (module M00988, complete in this genome)
1) GTP <=> Formamidopyrimidine nucleoside triphosphate. Reaction R00428 (SUTH_02690), as in step 1 of module M00126.
2) Formamidopyrimidine nucleoside triphosphate <=> 2,5-Diaminopyrimidine nucleoside triphosphate. Reaction R05046 (SUTH_02690), as in step 2 of module M00126.
3) 2,5-Diaminopyrimidine nucleoside triphosphate <=> 2,5-Diamino-6-(5'-triphosphoryl-3',4'-trihydroxy-2'-oxopentyl)-amino-4-oxopyrimidine. Reaction R05048 (SUTH_02690), as in step 3 of module M00126.
4) 2,5-Diamino-6-(5'-triphosphoryl-3',4'-trihydroxy-2'-oxopentyl)-amino-4-oxopyrimidine <=> 7,8-Dihydroneopterin 3'-triphosphate. Reaction R04639 (SUTH_02690), as in step 4 of module M00126.
5) 7,8-Dihydroneopterin 3'-triphosphate <=> 6-Carboxy-5,6,7,8-tetrahydropterin. 7,8-Dihydroneopterin 3'-triphosphate + H2O <=> 6-Carboxy-5,6,7,8-tetrahydropterin + Acetaldehyde + Triphosphate (R09959, EC 4.1.2.50). Catalysed by 6-pyruvoyltetrahydropterin/6-carboxytetrahydropterin synthase: SUTH_02378.
6) 6-Carboxy-5,6,7,8-tetrahydropterin <=> 7-Carboxy-7-carbaguanine. 6-Carboxy-5,6,7,8-tetrahydropterin <=> 7-Carboxy-7-carbaguanine + Ammonia (R10002, EC 4.3.99.3). Catalysed by 7-carboxy-7-deazaguanine synthase: SUTH_03299.
7) 7-Carboxy-7-carbaguanine <=> 7-Cyano-7-carbaguanine. 2 ATP + Ammonia + 7-Carboxy-7-carbaguanine <=> 2 AMP + 2 Diphosphate + 7-Cyano-7-carbaguanine (R09978, EC 6.3.4.20). Catalysed by 7-cyano-7-deazaguanine synthase: SUTH_03125.
8) 7-Cyano-7-carbaguanine <=> 7-Aminomethyl-7-carbaguanine. 7-Aminomethyl-7-carbaguanine + 2 NADP+ <=> 7-Cyano-7-carbaguanine + 2 NADPH + 2 H+ (R07605, EC 1.7.1.13). Catalysed by 7-cyano-7-deazaguanine reductase: SUTH_01738.

## Shikimate pathway, phosphoenolpyruvate + erythrose-4P => chorismate (module M00022, complete in this genome)
1) Phosphoenolpyruvate + D-Erythrose 4-phosphate <=> 2-Dehydro-3-deoxy-D-arabino-heptonate 7-phosphate. Phosphoenolpyruvate + D-Erythrose 4-phosphate + H2O <=> 2-Dehydro-3-deoxy-D-arabino-heptonate 7-phosphate + Orthophosphate (R01826, EC 2.5.1.54). Catalysed by 3-deoxy-7-phosphoheptulonate synthase: aroA (SUTH_01748), SUTH_02967.
2) 2-Dehydro-3-deoxy-D-arabino-heptonate 7-phosphate <=> 3-Dehydroquinate. 2-Dehydro-3-deoxy-D-arabino-heptonate 7-phosphate <=> 3-Dehydroquinate + Orthophosphate (R03083, EC 4.2.3.4). Catalysed by 3-dehydroquinate synthase: SUTH_00591.
3) 3-Dehydroquinate <=> 3-Dehydroshikimate. 3-Dehydroquinate <=> 3-Dehydroshikimate + H2O (R03084, EC 4.2.1.10). Catalysed by 3-dehydroquinate dehydratase II: SUTH_03334.
4) 3-Dehydroshikimate <=> Shikimate. Shikimate + NADP+ <=> 3-Dehydroshikimate + NADPH + H+ (R02413, EC 1.1.1.25). Catalysed by shikimate dehydrogenase: SUTH_03413.
5) Shikimate <=> Shikimate 3-phosphate. ATP + Shikimate <=> ADP + Shikimate 3-phosphate (R02412, EC 2.7.1.71). Catalysed by shikimate kinase: SUTH_00590.
6) Shikimate 3-phosphate <=> 5-O-(1-Carboxyvinyl)-3-phosphoshikimate. Phosphoenolpyruvate + Shikimate 3-phosphate <=> Orthophosphate + 5-O-(1-Carboxyvinyl)-3-phosphoshikimate (R03460, EC 2.5.1.19). Catalysed by 3-phosphoshikimate 1-carboxyvinyltransferase: aroA (SUTH_01988).
7) 5-O-(1-Carboxyvinyl)-3-phosphoshikimate <=> Chorismate. 5-O-(1-Carboxyvinyl)-3-phosphoshikimate <=> Chorismate + Orthophosphate (R01714, EC 4.2.3.5). Catalysed by chorismate synthase: SUTH_01292.

## UDP-MurNAc biosynthesis, Fru-6P => UDP-MurNAc (module M00995, complete in this genome)
1) D-Fructose 6-phosphate <=> D-Glucosamine 6-phosphate. L-Glutamine + D-Fructose 6-phosphate <=> L-Glutamate + D-Glucosamine 6-phosphate (R00768, EC 2.6.1.16). Catalysed by glutamine---fructose-6-phosphate transaminase (isomerizing): SUTH_00596.
2) D-Glucosamine 6-phosphate <=> alpha-D-Glucosamine 1-phosphate. alpha-D-Glucosamine 1-phosphate <=> D-Glucosamine 6-phosphate (R02060, EC 5.4.2.10). Catalysed by phosphoglucosamine mutase: SUTH_01348.
3) alpha-D-Glucosamine 1-phosphate <=> N-Acetyl-alpha-D-glucosamine 1-phosphate. Acetyl-CoA + alpha-D-Glucosamine 1-phosphate <=> CoA + N-Acetyl-alpha-D-glucosamine 1-phosphate (R05332, EC 2.3.1.157). Catalysed by bifunctional UDP-N-acetylglucosamine pyrophosphorylase / glucosamine-1-phosphate N-acetyltransferase: glmU (SUTH_00595).
4) N-Acetyl-alpha-D-glucosamine 1-phosphate <=> UDP-N-acetyl-alpha-D-glucosamine. UTP + N-Acetyl-alpha-D-glucosamine 1-phosphate <=> Diphosphate + UDP-N-acetyl-alpha-D-glucosamine (R00416, EC 2.7.7.23). Catalysed by bifunctional UDP-N-acetylglucosamine pyrophosphorylase / glucosamine-1-phosphate N-acetyltransferase: glmU.
5) UDP-N-acetyl-alpha-D-glucosamine <=> UDP-N-acetyl-3-(1-carboxyvinyl)-D-glucosamine. Phosphoenolpyruvate + UDP-N-acetyl-alpha-D-glucosamine <=> UDP-N-acetyl-3-(1-carboxyvinyl)-D-glucosamine + Orthophosphate (R00660, EC 2.5.1.7). Catalysed by UDP-N-acetylglucosamine 1-carboxyvinyltransferase: murA (SUTH_02849).
6) UDP-N-acetyl-3-(1-carboxyvinyl)-D-glucosamine <=> UDP-N-acetylmuramate. UDP-N-acetylmuramate + NAD+ <=> UDP-N-acetyl-3-(1-carboxyvinyl)-D-glucosamine + NADH + H+ (R03191, EC 1.3.1.98). Catalysed by UDP-N-acetylmuramate dehydrogenase: SUTH_03071. Alternatively: UDP-N-acetylmuramate + NADP+ <=> UDP-N-acetyl-3-(1-carboxyvinyl)-D-glucosamine + NADPH + H+ (R03192, EC 1.3.1.98). Catalysed by UDP-N-acetylmuramate dehydrogenase: SUTH_03071.

## Tryptophan biosynthesis, chorismate => tryptophan (module M00023, complete in this genome)
1) Chorismate <=> Anthranilate. Chorismate + Ammonia <=> Anthranilate + Pyruvate + H2O (R00985, EC 4.1.3.27). Catalysed by anthranilate synthase component I: trpE (SUTH_02879); anthranilate synthase component II: SUTH_02880. Alternatively: Chorismate + L-Glutamine <=> Anthranilate + Pyruvate + L-Glutamate (R00986, EC 4.1.3.27). Catalysed by anthranilate synthase component I: trpE; anthranilate synthase component II: SUTH_02880.
2) Anthranilate <=> N-(5-Phospho-D-ribosyl)anthranilate. N-(5-Phospho-D-ribosyl)anthranilate + Diphosphate <=> Anthranilate + 5-Phospho-alpha-D-ribose 1-diphosphate (R01073, EC 2.4.2.18). Catalysed by anthranilate phosphoribosyltransferase: trpD (SUTH_02881).
3) N-(5-Phospho-D-ribosyl)anthranilate <=> 1-(2-Carboxyphenylamino)-1-deoxy-D-ribulose 5-phosphate (R03509, EC 5.3.1.24). Catalysed by phosphoribosylanthranilate isomerase: SUTH_01303.
4) 1-(2-Carboxyphenylamino)-1-deoxy-D-ribulose 5-phosphate <=> Indoleglycerol phosphate. 1-(2-Carboxyphenylamino)-1-deoxy-D-ribulose 5-phosphate <=> Indoleglycerol phosphate + CO2 + H2O (R03508, EC 4.1.1.48). Catalysed by indole-3-glycerol phosphate synthase: trpC (SUTH_02882).
5) Indoleglycerol phosphate <=> L-Tryptophan. L-Serine + Indoleglycerol phosphate <=> L-Tryptophan + D-Glyceraldehyde 3-phosphate + H2O (R02722, EC 4.2.1.20). Catalysed by tryptophan synthase alpha chain: trpA (SUTH_01305); tryptophan synthase beta chain: trpB (SUTH_01304); tryptophan synthase beta chain: SUTH_00033.

## Glyoxylate cycle (module M00012, complete in this genome)
1) Acetyl-CoA + Oxaloacetate <=> Citrate. Reaction R00351 (gltA), as in step 1 of module M00009.
2) Citrate <=> cis-Aconitate. Reaction R01325 (SUTH_01796), as in step 2 of module M00009.
3) cis-Aconitate <=> Isocitrate. Reaction R01900 (SUTH_01796), as in step 2 of module M00009.
4) Isocitrate <=> Glyoxylate. Isocitrate <=> Succinate + Glyoxylate (R00479, EC 4.1.3.1). Catalysed by isocitrate/methylisocitrate lyase: SUTH_01085.
5) Acetyl-CoA + Glyoxylate <=> (S)-Malate. (S)-Malate + CoA <=> Acetyl-CoA + H2O + Glyoxylate (R00472, EC 2.3.3.9). Catalysed by malate synthase: SUTH_01082.
6) (S)-Malate <=> Oxaloacetate. Reaction R00342 (mdh), as in step 10 of module M00009.

## NAD biosynthesis, aspartate => quinolinate => NAD (module M00115, complete in this genome)
1) L-Aspartate <=> Iminoaspartate. L-Aspartate + Oxygen <=> Iminoaspartate + Hydrogen peroxide (R00481, EC 1.4.3.16). Catalysed by L-aspartate oxidase: SUTH_02196.
2) Iminoaspartate <=> Quinolinate. Quinolinate + 2 H2O + Orthophosphate <=> Iminoaspartate + Glycerone phosphate (R04292, EC 2.5.1.72). Catalysed by quinolinate synthase: SUTH_00056.
3) Quinolinate <=> Nicotinate D-ribonucleotide. Nicotinate D-ribonucleotide + Diphosphate + CO2 <=> Quinolinate + 5-Phospho-alpha-D-ribose 1-diphosphate (R03348, EC 2.4.2.19). Catalysed by nicotinate-nucleotide pyrophosphorylase (carboxylating): SUTH_01551.
4) Nicotinate D-ribonucleotide <=> Deamino-NAD+. ATP + Nicotinate D-ribonucleotide <=> Diphosphate + Deamino-NAD+ (R03005, EC 2.7.7.18). Catalysed by nicotinate-nucleotide adenylyltransferase: SUTH_00191.
5) Deamino-NAD+ <=> NAD+. ATP + Deamino-NAD+ + Ammonia <=> AMP + Diphosphate + NAD+ (R00189, EC 6.3.1.5). Catalysed by NAD+ synthase: SUTH_02146. Alternatively: ATP + Deamino-NAD+ + L-Glutamine + H2O <=> AMP + Diphosphate + NAD+ + L-Glutamate (R00257, EC 6.3.5.1). Catalysed by NAD+ synthase (glutamine-hydrolysing): SUTH_00870.

## Threonine biosynthesis, aspartate => homoserine => threonine (module M00018, complete in this genome)
1) L-Aspartate <=> 4-Phospho-L-aspartate. Reaction R00480 (SUTH_02375), as in step 1 of module M00016.
2) 4-Phospho-L-aspartate <=> L-Aspartate 4-semialdehyde. Reaction R02291 (asd), as in step 2 of module M00016.
3) L-Aspartate 4-semialdehyde <=> L-Homoserine. L-Homoserine + NAD+ <=> L-Aspartate 4-semialdehyde + NADH + H+ (R01773, EC 1.1.1.3). Catalysed by homoserine dehydrogenase: SUTH_01513. Alternatively: L-Homoserine + NADP+ <=> L-Aspartate 4-semialdehyde + NADPH + H+ (R01775, EC 1.1.1.3). Catalysed by homoserine dehydrogenase: SUTH_01513.
4) L-Homoserine <=> O-Phospho-L-homoserine. ATP + L-Homoserine <=> ADP + O-Phospho-L-homoserine (R01771, EC 2.7.1.39). Catalysed by phosphoserine / homoserine phosphotransferase: thrH (SUTH_00327).
5) O-Phospho-L-homoserine <=> L-Threonine. O-Phospho-L-homoserine + H2O <=> L-Threonine + Orthophosphate (R01466, EC 4.2.3.1). Catalysed by threonine synthase: SUTH_01516.

## Ornithine biosynthesis, glutamate => ornithine (module M00028, complete in this genome)
1) L-Glutamate <=> N-Acetyl-L-glutamate. Acetyl-CoA + L-Glutamate <=> CoA + N-Acetyl-L-glutamate (R00259, EC 2.3.1.1). Catalysed by glutamate N-acetyltransferase / amino-acid N-acetyltransferase: SUTH_03038; amino-acid N-acetyltransferase: SUTH_00749.
2) N-Acetyl-L-glutamate <=> N-Acetyl-L-glutamate 5-phosphate. ATP + N-Acetyl-L-glutamate <=> ADP + N-Acetyl-L-glutamate 5-phosphate (R02649, EC 2.7.2.8). Catalysed by acetylglutamate kinase: SUTH_00338.
3) N-Acetyl-L-glutamate 5-phosphate <=> N-Acetyl-L-glutamate 5-semialdehyde. N-Acetyl-L-glutamate 5-semialdehyde + Orthophosphate + NADP+ <=> N-Acetyl-L-glutamate 5-phosphate + NADPH + H+ (R03443, EC 1.2.1.38). Catalysed by N-acetyl-gamma-glutamyl-phosphate reductase: argC (SUTH_03121).
4) N-Acetyl-L-glutamate 5-semialdehyde <=> N-Acetylornithine. N-Acetylornithine + 2-Oxoglutarate <=> N-Acetyl-L-glutamate 5-semialdehyde + L-Glutamate (R02283, EC 2.6.1.11). Catalysed by acetylornithine/N-succinyldiaminopimelate aminotransferase: SUTH_01113.
5) N-Acetylornithine <=> L-Ornithine. N-Acetylornithine + L-Glutamate <=> L-Ornithine + N-Acetyl-L-glutamate (R02282, EC 2.3.1.35). Catalysed by glutamate N-acetyltransferase / amino-acid N-acetyltransferase: SUTH_03038.

## Guanine ribonucleotide biosynthesis, IMP => GDP,GTP (module M00050, complete in this genome)
1) IMP <=> Xanthosine 5'-phosphate. IMP + NAD+ + H2O <=> Xanthosine 5'-phosphate + NADH + H+ (R01130, EC 1.1.1.205). Catalysed by IMP dehydrogenase: SUTH_01971.
2) Xanthosine 5'-phosphate <=> GMP. ATP + Xanthosine 5'-phosphate + Ammonia <=> AMP + Diphosphate + GMP (R01230, EC 6.3.5.2). Catalysed by GMP synthase (glutamine-hydrolysing): guaA (SUTH_01970). Alternatively: ATP + Xanthosine 5'-phosphate + L-Glutamine + H2O <=> AMP + Diphosphate + GMP + L-Glutamate (R01231, EC 6.3.5.2). Catalysed by GMP synthase (glutamine-hydrolysing): guaA.
3) GMP <=> GDP. ATP + GMP <=> ADP + GDP (R00332, EC 2.7.4.8). Catalysed by guanylate kinase: SUTH_00453.
4) GDP <=> GTP. ATP + GDP <=> ADP + GTP (R00330, EC 2.7.4.6). Catalysed by nucleoside-diphosphate kinase: ndk (SUTH_01055).

## Pyrimidine ribonucleotide biosynthesis, UMP => UDP/UTP,CDP/CTP (module M00052, complete in this genome)
1) UMP <=> UDP. ATP + UMP <=> ADP + UDP (R00158, EC 2.7.4.22). Catalysed by uridylate kinase: pyrH (SUTH_02273).
2) UDP <=> UTP. ATP + UDP <=> ADP + UTP (R00156, EC 2.7.4.6). Catalysed by nucleoside-diphosphate kinase: ndk.
